One subsystem of BiGGr 562_50519, a genome-scale metabolic model of Escherichia coli (genome 562.50519): 12 reactions and 14 genes.
The model file names no subsystems; reactions are grouped by the subsystem or pathway that their identifiers have in BiGG, VMH, KEGG or MetaCyc, so a group may be only a fragment of its pathway.

1. glucose 6-phosphate dehydrogenase, EC 1.1.1.363, 1.1.1.49
   D-glucopyranose 6-phosphate(2-) + NADP(3-) <=> 6-O-phosphonato-D-glucono-1,5-lactone(2-) + hydron + NADPH(4-)  (cytosol)
   Genes: KHEOGINC_03458

2. 6-phosphogluconolactonase, EC 3.1.1.31
   6-O-phosphonato-D-glucono-1,5-lactone(2-) + H2O => 6-phosphonatooxy-D-gluconate + hydron  (cytosol)
   Genes: KHEOGINC_04696

3. 6-phosphogluconate dehydratase, EC 4.2.1.12
   6-phosphonatooxy-D-gluconate => 2-dehydro-3-deoxy-6-phosphonato-D-gluconate(3-) + H2O  (cytosol)
   Genes: KHEOGINC_03459

4. 2-dehydro-3-deoxy-phosphogluconate aldolase, EC 4.1.2.14, 4.1.2.55
   2-dehydro-3-deoxy-6-phosphonato-D-gluconate(3-) => glyceraldehyde 3-phosphate(2-) + pyruvate  (cytosol)
   Genes: KHEOGINC_03460

5. transaldolase, EC 2.2.1.2
   glyceraldehyde 3-phosphate(2-) + sedoheptulose 7-phosphate(2-) <=> D-erythrose 4-phosphate(2-) + beta-D-fructofuranose 6-phosphate(2-)  (cytosol)
   Genes: KHEOGINC_00372 or KHEOGINC_02603

6. Sedoheptulose 1,7-bisphosphate D-glyceraldehyde-3-phosphate-lyase, EC 4.1.2, 4.1.2.13
   sedoheptulose 1,7-bisphosphate(4-) <=> glycerone phosphate(2-) + D-erythrose 4-phosphate(2-)  (cytosol)
   Genes: KHEOGINC_02178

7. transketolase, EC 2.2.1.1
   D-erythrose 4-phosphate(2-) + D-xylulose 5-phosphate(2-) <=> beta-D-fructofuranose 6-phosphate(2-) + glyceraldehyde 3-phosphate(2-)  (cytosol)
   Genes: KHEOGINC_02163 or KHEOGINC_02602

8. transketolase, EC 2.2.1.1
   D-ribofuranose 5-phosphate(2-) + D-xylulose 5-phosphate(2-) <=> glyceraldehyde 3-phosphate(2-) + sedoheptulose 7-phosphate(2-)  (cytosol)
   Genes: KHEOGINC_02163 or KHEOGINC_02602

9. phosphofructokinase (s7p), EC 2.7.1, 2.7.1.11
   ATP(4-) + sedoheptulose 7-phosphate(2-) => ADP(3-) + hydron + sedoheptulose 1,7-bisphosphate(4-)  (cytosol)
   Genes: KHEOGINC_00910

10. phosphogluconate dehydrogenase, EC 1.1.1.351, 1.1.1.44
   6-phosphonatooxy-D-gluconate + NADP(3-) => CO2 + NADPH(4-) + D-ribulose 5-phosphate(2-)  (cytosol)
   Genes: KHEOGINC_03062

11. ribulose 5-phosphate 3-epimerase, EC 5.1.3.1
   D-ribulose 5-phosphate(2-) <=> D-xylulose 5-phosphate(2-)  (cytosol)
   Genes: KHEOGINC_01613

12. ribose-5-phosphate isomerase, EC 5.3.1.6
   D-ribofuranose 5-phosphate(2-) <=> D-ribulose 5-phosphate(2-)  (cytosol)
   Genes: KHEOGINC_02186 or KHEOGINC_00702

Genes: KHEOGINC_00910, KHEOGINC_03460, KHEOGINC_04696, KHEOGINC_01613, KHEOGINC_00372, KHEOGINC_02603, KHEOGINC_02163, KHEOGINC_02602, KHEOGINC_03459, KHEOGINC_03062, KHEOGINC_03458, KHEOGINC_02178, KHEOGINC_02186, KHEOGINC_00702

Subsystem: Pentose phosphate pathway